Pathway: Microbial metabolism in diverse environments - Pseudomonas putida BIRD-1 (part 2 of 3)
KEGG pathway ppb01120
Organism: Pseudomonas putida BIRD-1 (Prokaryotes > Bacteria > other Gammaproteobacteria > Pseudomonas)
Projected from a reference pathway through KEGG orthologs, so not all of it need apply to this organism.

Formaldehyde assimilation, serine pathway (module M00346, partly present):
1) Glycine <=> L-Serine. 5,10-Methylenetetrahydrofolate + Glycine + H2O <=> Tetrahydrofolate + L-Serine (R00945, EC 2.1.2.1). Catalysed by glycine hydroxymethyltransferase: glyA (PPUBIRD1_0353), glyA_2 (PPUBIRD1_0711).
2) L-Serine <=> Hydroxypyruvate. Reaction R00588. No gene is listed for this step.
3) Hydroxypyruvate <=> D-Glycerate. D-Glycerate + NAD+ <=> Hydroxypyruvate + NADH + H+ (R01388, EC 1.1.1.29, 1.1.1.81). Catalysed by glycerate dehydrogenase: hprA (PPUBIRD1_0809); glyoxylate/hydroxypyruvate/2-ketogluconate reductase: PPUBIRD1_4298.
4) D-Glycerate <=> 2-Phospho-D-glycerate. D-Glycerate + ATP <=> 2-Phospho-D-glycerate + ADP (R08572, EC 2.7.1.165). Catalysed by glycerate 2-kinase: PPUBIRD1_2558; glycerate 2-kinase: PPUBIRD1_1556.
5) 2-Phospho-D-glycerate <=> Phosphoenolpyruvate. 2-Phospho-D-glycerate <=> Phosphoenolpyruvate + H2O (R00658, EC 4.2.1.11). Catalysed by enolase 1/2/3: eno (PPUBIRD1_4003).
6) Phosphoenolpyruvate <=> Oxaloacetate. Reaction R00345 (PPUBIRD1_4054), as in step 3 of module M00173.
7) Oxaloacetate <=> (S)-Malate. Reaction R00342 (PPUBIRD1_0698), as in step 8 of module M00982.
8) (S)-Malate <=> L-Malyl-CoA. Reaction R01256. No gene is listed for this step.
9) L-Malyl-CoA <=> Glyoxylate. Reaction R00473. No gene is listed for this step.
10) Glyoxylate <=> Glycine. Reaction R00588. No gene is listed for this step.

Ectoine biosynthesis, aspartate => ectoine (module M00033, partly present):
1) L-Aspartate <=> 4-Phospho-L-aspartate. ATP + L-Aspartate <=> ADP + 4-Phospho-L-aspartate (R00480, EC 2.7.2.4). Catalysed by aspartate kinase: PPUBIRD1_1430.
2) 4-Phospho-L-aspartate <=> L-Aspartate 4-semialdehyde. L-Aspartate 4-semialdehyde + Orthophosphate + NADP+ <=> 4-Phospho-L-aspartate + NADPH + H+ (R02291, EC 1.2.1.11). Catalysed by aspartate-semialdehyde dehydrogenase: asd (PPUBIRD1_3679).
3) L-Aspartate 4-semialdehyde <=> L-2,4-Diaminobutanoate. L-Glutamate + L-Aspartate 4-semialdehyde <=> 2-Oxoglutarate + L-2,4-Diaminobutanoate (R06977, EC 2.6.1.76). Catalysed by diaminobutyrate-2-oxoglutarate transaminase: PPUBIRD1_1626.
4) L-2,4-Diaminobutanoate <=> N(gamma)-Acetyldiaminobutyrate. Reaction R06978. No gene is listed for this step.
5) N(gamma)-Acetyldiaminobutyrate <=> Ectoine. Reaction R06979. No gene is listed for this step.

Dimethylsulfoniopropionate (DMSP) degradation, demethylation pathway, DMSP => methanethiol (module M00990, partly present):
1) S,S-Dimethyl-beta-propiothetin <=> 3-(Methylthio)propanoate. Reaction R10333. No gene is listed for this step.
2) 3-(Methylthio)propanoate <=> 3-(Methylthio)propanoyl-CoA. ATP + 3-(Methylthio)propanoate + CoA <=> AMP + Diphosphate + 3-(Methylthio)propanoyl-CoA (R10820, EC 6.2.1.44). Catalysed by 3-(methylthio)propionyl---CoA ligase: PPUBIRD1_2241, alkK (PPUBIRD1_2436).
3) 3-(Methylthio)propanoyl-CoA <=> 3-(Methylthio)acryloyl-CoA. 3-(Methylthio)propanoyl-CoA + Acceptor <=> 3-(Methylthio)acryloyl-CoA + Reduced acceptor (R11130, EC 1.3.99.41). Catalysed by 3-(methylsulfanyl)propanoyl-CoA dehydrogenase: PPUBIRD1_0405, PPUBIRD1_0407, PPUBIRD1_2240, PPUBIRD1_2662, PPUBIRD1_3602.
4) 3-(Methylthio)acryloyl-CoA <=> Methanethiol + Acetaldehyde. Reaction R10936. No gene is listed for this step.

Further reactions:
Acetyl-CoA <=> Malonyl-CoA. ATP + Acetyl-CoA + HCO3- <=> ADP + Orthophosphate + Malonyl-CoA (R00742, EC 6.4.1.2). Catalysed by acetyl-CoA carboxylase, biotin carboxylase subunit: accC_2 (PPUBIRD1_0608); acetyl-CoA carboxylase carboxyl transferase subunit alpha: accA (PPUBIRD1_4008); acetyl-CoA carboxylase carboxyl transferase subunit beta: PPUBIRD1_3674; acetyl-CoA carboxylase biotin carboxyl carrier protein: PPUBIRD1_0609.
3-Hydroxypropionyl-CoA <=> Propenoyl-CoA. 3-Hydroxypropionyl-CoA <=> Propenoyl-CoA + H2O (R03045, EC 4.2.1.17). Catalysed by enoyl-CoA hydratase: PPUBIRD1_1790, PPUBIRD1_2450, PPUBIRD1_2488, fadB_2, PPUBIRD1_3766; 3-hydroxyacyl-CoA dehydrogenase / enoyl-CoA hydratase / 3-hydroxybutyryl-CoA epimerase / enoyl-CoA isomerase: fadB_3.
2-Hydroxymuconate <=> gamma-Oxalocrotonate (R03966, EC 5.3.2.6). Catalysed by 4-oxalocrotonate tautomerase: dmpI (PPUBIRD1_3180).
2-Hydroxy-2,4-pentadienoate <=> 4-Hydroxy-2-oxopentanoate. 2-Hydroxy-2,4-pentadienoate + H2O <=> 4-Hydroxy-2-oxopentanoate (R02601, EC 4.2.1.80). Catalysed by 2-keto-4-pentenoate hydratase: PPUBIRD1_3025.
2-Hydroxy-5-methyl-cis,cis-muconate <=> 2-Oxo-5-methyl-cis-muconate (R05389, EC 5.3.2.6). Catalysed by 4-oxalocrotonate tautomerase: dmpI.
(R)-3-Hydroxybutanoyl-CoA <=> Crotonoyl-CoA. (R)-3-Hydroxybutanoyl-CoA <=> Crotonoyl-CoA + H2O (R03027, EC 4.2.1.55). Catalysed by 3-hydroxybutyryl-CoA dehydratase: phaJ1 (PPUBIRD1_1345).
Oxaloacetate + Acetyl-CoA <=> Citrate. Citrate + CoA <=> Acetyl-CoA + H2O + Oxaloacetate (R00351, EC 2.3.3.1, 2.3.3.5). Catalysed by citrate synthase: gltA (PPUBIRD1_1658); 2-methylcitrate synthase: PPUBIRD1_3351.
Isocitrate <=> Oxalosuccinate. Isocitrate + NADP+ <=> Oxalosuccinate + NADPH + H+ (R01899, EC 1.1.1.42). Catalysed by isocitrate dehydrogenase: PPUBIRD1_1802, PPUBIRD1_1803.
Oxalosuccinate <=> 2-Oxoglutarate. Oxalosuccinate <=> 2-Oxoglutarate + CO2 (R00268, EC 1.1.1.42). Catalysed by isocitrate dehydrogenase: PPUBIRD1_1802, PPUBIRD1_1803.
2-Oxoglutarate <=> L-Glutamate. L-Glutamate + NADP+ + H2O <=> 2-Oxoglutarate + Ammonia + NADPH + H+ (R00248, EC 1.4.1.13, 1.4.1.4). Catalysed by glutamate dehydrogenase (NADP+): gdhA (PPUBIRD1_0715); glutamate synthase (NADPH) large chain: gltB (PPUBIRD1_4865); glutamate synthase (NADPH) small chain: gltD (PPUBIRD1_4864).
Acetyl phosphate <=> Acetyl-CoA. Acetyl-CoA + Orthophosphate <=> CoA + Acetyl phosphate (R00230, EC 2.3.1.8). Catalysed by phosphate acetyltransferase: pta (PPUBIRD1_0820).
Acetate <=> Acetyl-CoA. ATP + Acetate + CoA <=> AMP + Diphosphate + Acetyl-CoA (R00235, EC 6.2.1.1). Catalysed by acetyl-CoA synthetase: PPUBIRD1_1414, fadD (PPUBIRD1_3438), PPUBIRD1_4403.
10-Formyltetrahydrofolate <=> 5,10-Methenyltetrahydrofolate. 5,10-Methenyltetrahydrofolate + H2O <=> 10-Formyltetrahydrofolate + H+ (R01655, EC 3.5.4.9). Catalysed by methylenetetrahydrofolate dehydrogenase (NADP+) / methenyltetrahydrofolate cyclohydrolase: PPUBIRD1_3388.
5,10-Methenyltetrahydrofolate <=> 5,10-Methylenetetrahydrofolate. 5,10-Methylenetetrahydrofolate + NADP+ <=> 5,10-Methenyltetrahydrofolate + NADPH (R01220, EC 1.5.1.5). Catalysed by methylenetetrahydrofolate dehydrogenase (NADP+) / methenyltetrahydrofolate cyclohydrolase: PPUBIRD1_3388.
5,10-Methylenetetrahydrofolate <=> 5-Methyltetrahydrofolate. 5-Methyltetrahydrofolate + NAD+ <=> 5,10-Methylenetetrahydrofolate + NADH + H+ (R07168, EC 1.5.1.54). Catalysed by methylenetetrahydrofolate reductase (NADH): PPUBIRD1_4762.
5-Aminopentanal <=> 5-Aminopentanoate. 5-Aminopentanal + NAD+ + H2O <=> 5-Aminopentanoate + NADH + H+ (R12215, EC 1.2.1.19). Catalysed by aminobutyraldehyde dehydrogenase: PPUBIRD1_4077.
(2R)-3-Sulfolactate <=> 3-Sulfopyruvate. (2R)-3-Sulfolactate + NAD+ <=> 3-Sulfopyruvate + NADH + H+ (R07136, EC 1.1.1.37). Catalysed by malate dehydrogenase: PPUBIRD1_0698.
3-Oxopropanoate <=> Acetyl-CoA. 3-Oxopropanoate + CoA + NAD+ <=> Acetyl-CoA + CO2 + NADH + H+ (R00705, EC 1.2.1.18, 1.2.1.27). Catalysed by malonate-semialdehyde dehydrogenase (acetylating) / methylmalonate-semialdehyde dehydrogenase: mmsA (PPUBIRD1_0647), PPUBIRD1_4365.
3-Oxopropanoate <=> Acetyl-CoA. 3-Oxopropanoate + CoA + NADP+ <=> Acetyl-CoA + CO2 + NADPH + H+ (R00706, EC 1.2.1.18). Catalysed by malonate-semialdehyde dehydrogenase (acetylating) / methylmalonate-semialdehyde dehydrogenase: mmsA, PPUBIRD1_4365.
Oxaloacetate <=> Phosphoenolpyruvate. ATP + Oxaloacetate <=> ADP + Phosphoenolpyruvate + CO2 (R00341, EC 4.1.1.49). Catalysed by phosphoenolpyruvate carboxykinase (ATP): pckA (PPUBIRD1_0280).
(S)-Malate <=> Pyruvate + CO2. (S)-Malate + NADP+ <=> Pyruvate + CO2 + NADPH + H+ (R00216, EC 1.1.1.40). Catalysed by malate dehydrogenase (oxaloacetate-decarboxylating)(NADP+): maeB (PPUBIRD1_4874).
Nitrite <=> Ammonia. Ammonia + 3 NAD+ + 2 H2O <=> Nitrite + 3 NADH + 3 H+ (R00787, EC 1.7.1.15). Catalysed by nitrite reductase (NADH) large subunit: PPUBIRD1_3912; nitrite reductase (NADH) small subunit: nirD (PPUBIRD1_3911).
Thiosulfate <=> Tetrathionate. 2 Thiosulfate + 2 Ferricytochrome c <=> Tetrathionate + 2 Ferrocytochrome c (R00029, EC 1.8.2.2). Catalysed by thiosulfate dehydrogenase: PPUBIRD1_1958.
Thiosulfate <=> Sulfate. Thiosulfate + 5 H2O + 8 Ferricytochrome c <=> 2 Sulfate + 8 Ferrocytochrome c + 10 H+ (R10151). Catalysed by sulfur-oxidizing protein SoxY: PPUBIRD1_2999.
Acetaldehyde <=> Acetate. Acetaldehyde + NAD+ + H2O <=> Acetate + NADH + H+ (R00710, EC 1.2.1.3). Catalysed by aldehyde dehydrogenase (NAD+): PPUBIRD1_2101.
Acetate <=> Acetyl-CoA. ATP + Acetate + CoA <=> ADP + Acetyl-CoA + Orthophosphate (R00229, EC 6.2.1.13). Catalysed by acetate---CoA ligase (ADP-forming): PPUBIRD1_2038, pauA (PPUBIRD1_2443).
Acetaldehyde <=> Acetate. Acetaldehyde + NADP+ + H2O <=> Acetate + NADPH + H+ (R00711, EC 1.2.1.-). Catalysed by aldehyde dehydrogenase: PPUBIRD1_0594, PPUBIRD1_2995.
Glycolate <=> Glyoxylate. Glycolate + NADP+ <=> Glyoxylate + NADPH + H+ (R00465, EC 1.1.1.79). Catalysed by glyoxylate/hydroxypyruvate/2-ketogluconate reductase: PPUBIRD1_4298.
Glycolate <=> Glyoxylate. Glycolate + Oxygen <=> Glyoxylate + Hydrogen peroxide (R00475, EC 1.1.3.15). Catalysed by glycolate dehydrogenase FAD-linked subunit: PPUBIRD1_2017; glycolate dehydrogenase FAD-binding subunit: glcE (PPUBIRD1_2016); glycolate dehydrogenase iron-sulfur subunit: glcF (PPUBIRD1_2015).
Glycolate <=> Glyoxylate. Glycolate + Acceptor <=> Glyoxylate + Reduced acceptor (R00476, EC 1.1.99.14). Catalysed by glycolate dehydrogenase FAD-linked subunit: PPUBIRD1_2017; glycolate dehydrogenase FAD-binding subunit: glcE; glycolate dehydrogenase iron-sulfur subunit: glcF.
Glycolate <=> Glyoxylate. Glycolate + NAD+ <=> Glyoxylate + NADH + H+ (R00717, EC 1.1.1.29). Catalysed by glycerate dehydrogenase: hprA.
Succinate <=> Succinyl-CoA. Succinyl-CoA + Acetate <=> Acetyl-CoA + Succinate (R10343, EC 2.8.3.18). Catalysed by succinyl-CoA:acetate CoA-transferase: PPUBIRD1_0183.
Fumarate + Acetoacetate <=> 4-Fumarylacetoacetate. Acetoacetate + Fumarate <=> 4-Fumarylacetoacetate + H2O (R01364, EC 3.7.1.2). Catalysed by fumarylacetoacetase: PPUBIRD1_4315.
(S)-Malate <=> Glyoxylate. (S)-Malate + CoA <=> Acetyl-CoA + H2O + Glyoxylate (R00472, EC 2.3.3.9). Catalysed by malate synthase: glcB (PPUBIRD1_0392).
Pyruvate <=> Phosphoenolpyruvate. ATP + Pyruvate <=> ADP + Phosphoenolpyruvate (R00200, EC 2.7.1.40). Catalysed by pyruvate kinase: pykF (PPUBIRD1_1555), pykA (PPUBIRD1_4200).
Phosphonoacetaldehyde <=> Acetaldehyde. Phosphonoacetaldehyde + H2O <=> Acetaldehyde + Orthophosphate (R00747, EC 3.11.1.1). Catalysed by phosphonoacetaldehyde hydrolase: PPUBIRD1_3443.
Pyruvate <=> Acetyl-CoA. Pyruvate + CoA + NAD+ <=> Acetyl-CoA + CO2 + NADH + H+ (R00209, EC 1.2.1.104). Catalysed by pyruvate dehydrogenase E1 component: aceE (PPUBIRD1_0372); dihydrolipoyl dehydrogenase: lpd3 (PPUBIRD1_0036), lpdV (PPUBIRD1_1438), lpdG (PPUBIRD1_1665); pyruvate dehydrogenase E2 component (dihydrolipoyllysine-residue acetyltransferase): aceF (PPUBIRD1_0371), acoC (PPUBIRD1_0603).
Succinate semialdehyde <=> Succinate. Succinate semialdehyde + NAD+ + H2O <=> Succinate + NADH + H+ (R00713, EC 1.2.1.16, 1.2.1.24). Catalysed by succinate-semialdehyde dehydrogenase / glutarate-semialdehyde dehydrogenase: gabD; succinate-semialdehyde dehydrogenase: PPUBIRD1_2581.
Succinate semialdehyde <=> Succinate. Succinate semialdehyde + NADP+ + H2O <=> Succinate + NADPH + H+ (R00714, EC 1.2.1.16, 1.2.1.79). Catalysed by succinate-semialdehyde dehydrogenase / glutarate-semialdehyde dehydrogenase: gabD; succinate-semialdehyde dehydrogenase: PPUBIRD1_2581.
(S)-3-Hydroxybutanoyl-CoA <=> Acetoacetyl-CoA. (S)-3-Hydroxybutanoyl-CoA + NADP+ <=> Acetoacetyl-CoA + NADPH + H+ (R01976, EC 1.1.1.157). Catalysed by 3-hydroxybutyryl-CoA dehydrogenase: PPUBIRD1_2007, PPUBIRD1_2451, paaC.
4-Methylcatechol <=> 3-Methyl-cis,cis-hexadienedioate. 4-Methylcatechol + Oxygen <=> 3-Methyl-cis,cis-hexadienedioate (R05299, EC 1.13.11.1). Catalysed by catechol 1,2-dioxygenase: catA, PPUBIRD1_2567.
3-Methyl-cis,cis-hexadienedioate <=> 3-Methylmuconolactone (R09229, EC 5.5.1.1). Catalysed by muconate cycloisomerase: PPUBIRD1_2051.
L-Glutamate <=> L-Glutamine. 2 L-Glutamate + NADP+ <=> L-Glutamine + 2-Oxoglutarate + NADPH + H+ (R00114, EC 1.4.1.13). Catalysed by glutamate synthase (NADPH) large chain: gltB; glutamate synthase (NADPH) small chain: gltD.
L-Glutamate <=> 2-Oxoglutarate. L-Glutamate + NAD+ + H2O <=> 2-Oxoglutarate + Ammonia + NADH + H+ (R00243, EC 1.4.1.2). Catalysed by glutamate dehydrogenase: PPUBIRD1_3574.
2-Oxoglutarate <=> Succinyl-CoA. 2-Oxoglutarate + CoA + NAD+ <=> Succinyl-CoA + CO2 + NADH + H+ (R08549, EC 1.2.1.105). Catalysed by 2-oxoglutarate dehydrogenase E1 component: sucA (PPUBIRD1_1663); dihydrolipoyl dehydrogenase: lpd3, lpdV, lpdG; 2-oxoglutarate dehydrogenase E2 component (dihydrolipoamide succinyltransferase): PPUBIRD1_1664.
4-Aminobutanoate <=> Succinate semialdehyde. 4-Aminobutanoate + 2-Oxoglutarate <=> Succinate semialdehyde + L-Glutamate (R01648, EC 2.6.1.19). Catalysed by 5-aminovalerate/4-aminobutyrate aminotransferase: gabT.
L-Glutamate <=> L-Glutamyl-tRNA(Glu). tRNA(Glu) + L-Glutamate + ATP <=> L-Glutamyl-tRNA(Glu) + Diphosphate + AMP (R05578, EC 6.1.1.17). Catalysed by glutamyl-tRNA synthetase: gltX (PPUBIRD1_3692).
L-Glutamyl-tRNA(Glu) <=> (S)-4-Amino-5-oxopentanoate. L-Glutamyl-tRNA(Glu) + NADPH + H+ <=> (S)-4-Amino-5-oxopentanoate + tRNA(Glu) + NADP+ (R04109, EC 1.2.1.70). Catalysed by glutamyl-tRNA reductase: hemA (PPUBIRD1_0778).
(S)-4-Amino-5-oxopentanoate <=> 5-Aminolevulinate. 5-Aminolevulinate <=> (S)-4-Amino-5-oxopentanoate (R02272, EC 5.4.3.8). Catalysed by glutamate-1-semialdehyde 2,1-aminomutase: hemL (PPUBIRD1_4567).
5-Aminolevulinate <=> Porphobilinogen. 2 5-Aminolevulinate <=> Porphobilinogen + 2 H2O (R00036, EC 4.2.1.24). Catalysed by porphobilinogen synthase: hemB (PPUBIRD1_2821).
Porphobilinogen <=> Hydroxymethylbilane. 4 Porphobilinogen + H2O <=> Hydroxymethylbilane + 4 Ammonia (R00084, EC 2.5.1.61). Catalysed by hydroxymethylbilane synthase: hemC (PPUBIRD1_0216).
Hydroxymethylbilane <=> Uroporphyrinogen III. Hydroxymethylbilane <=> Uroporphyrinogen III + H2O (R03165, EC 4.2.1.75). Catalysed by uroporphyrinogen-III synthase: hemD (PPUBIRD1_0217).
Uroporphyrinogen III <=> Precorrin 2. 2 S-Adenosyl-L-methionine + Uroporphyrinogen III <=> 2 S-Adenosyl-L-homocysteine + Precorrin 2 (R03194, EC 2.1.1.107). Catalysed by uroporphyrin-III C-methyltransferase / precorrin-2 dehydrogenase / sirohydrochlorin ferrochelatase: cysG (PPUBIRD1_1815); uroporphyrin-III C-methyltransferase: PPUBIRD1_3562; uroporphyrin-III C-methyltransferase: PPUBIRD1_0218.
Precorrin 2 <=> Sirohydrochlorin. Precorrin 2 + NAD+ <=> Sirohydrochlorin + NADH + H+ (R03947, EC 1.3.1.76). Catalysed by uroporphyrin-III C-methyltransferase / precorrin-2 dehydrogenase / sirohydrochlorin ferrochelatase: cysG.
Isocitrate <=> Glyoxylate. Isocitrate <=> Succinate + Glyoxylate (R00479, EC 4.1.3.1). Catalysed by isocitrate/methylisocitrate lyase: PPUBIRD1_1734.
3-Phospho-D-glycerate <=> 3-Phosphonooxypyruvate. 3-Phospho-D-glycerate + NAD+ <=> 3-Phosphonooxypyruvate + NADH + H+ (R01513, EC 1.1.1.95). Catalysed by D-3-phosphoglycerate dehydrogenase / 2-oxoglutarate reductase: PPUBIRD1_3152, serA (PPUBIRD1_4946).
D-Glyceraldehyde 3-phosphate <=> 3-Phospho-D-glycerate. D-Glyceraldehyde 3-phosphate + NADP+ + H2O <=> 3-Phospho-D-glycerate + NADPH + H+ (R01058, EC 1.2.1.9). Catalysed by glyceraldehyde-3-phosphate dehydrogenase (NADP+): PPUBIRD1_2348.
D-Ribose 5-phosphate <=> 5-Phospho-alpha-D-ribose 1-diphosphate. ATP + D-Ribose 5-phosphate <=> AMP + 5-Phospho-alpha-D-ribose 1-diphosphate (R01049, EC 2.7.6.1). Catalysed by ribose-phosphate pyrophosphokinase: prsA (PPUBIRD1_0768), PPUBIRD1_2930.
N6-Hydroxy-L-lysine <=> N6-Acetyl-N6-hydroxy-L-lysine. Acetyl-CoA + N6-Hydroxy-L-lysine <=> CoA + N6-Acetyl-N6-hydroxy-L-lysine (R03168, EC 2.3.1.102). Catalysed by acetyl CoA:N6-hydroxylysine acetyl transferase: PPUBIRD1_1611.
L-Serine <=> O-Acetyl-L-serine. L-Serine + Acetyl-CoA <=> O-Acetyl-L-serine + CoA (R00586, EC 2.3.1.30). Catalysed by serine O-acetyltransferase: PPUBIRD1_0252, cysE (PPUBIRD1_0891), PPUBIRD1_1159, PPUBIRD1_2596.
L-Serine <=> 5,10-Methylenetetrahydromethanopterin. L-Serine + 5,6,7,8-Tetrahydromethanopterin <=> 5,10-Methylenetetrahydromethanopterin + Glycine + H2O (R09099, EC 2.1.2.1). Catalysed by glycine hydroxymethyltransferase: glyA, glyA_2.
2-Phospho-D-glycerate <=> 3-Phospho-D-glycerate (R01518, EC 5.4.2.12). Catalysed by 2,3-bisphosphoglycerate-independent phosphoglycerate mutase: pgm (PPUBIRD1_4844).
6-Phospho-D-gluconate <=> 6-Phospho-2-dehydro-D-gluconate. 6-Phospho-D-gluconate + NAD+ <=> 6-Phospho-2-dehydro-D-gluconate + NADH + H+ (R02032, EC 1.1.1.43). Catalysed by phosphogluconate 2-dehydrogenase: PPUBIRD1_2404.
6-Phospho-D-gluconate <=> 6-Phospho-2-dehydro-D-gluconate. 6-Phospho-D-gluconate + NADP+ <=> 6-Phospho-2-dehydro-D-gluconate + NADPH + H+ (R02034, EC 1.1.1.43). Catalysed by phosphogluconate 2-dehydrogenase: PPUBIRD1_2404.
alpha-D-Glucose 6-phosphate <=> beta-D-Fructose 6-phosphate (R02740, EC 5.3.1.9). Catalysed by glucose-6-phosphate isomerase: pgi.
Toluate <=> cis-1,2-Dihydroxy-4-methylcyclohexa-3,5-diene-1-carboxylate. Toluate + Oxygen + NADPH + H+ <=> cis-1,2-Dihydroxy-4-methylcyclohexa-3,5-diene-1-carboxylate + NADP+ (R05291, EC 1.14.12.-). Catalysed by benzoate/toluate 1,2-dioxygenase subunit alpha: benA; benzoate/toluate 1,2-dioxygenase subunit beta: PPUBIRD1_2571; benzoate/toluate 1,2-dioxygenase reductase component: benC.
cis-1,2-Dihydroxy-4-methylcyclohexa-3,5-diene-1-carboxylate <=> 4-Methylcatechol. cis-1,2-Dihydroxy-4-methylcyclohexa-3,5-diene-1-carboxylate + NADP+ <=> 4-Methylcatechol + CO2 + NADPH + H+ (R05293, EC 1.3.1.67). Catalysed by dihydroxycyclohexadiene carboxylate dehydrogenase: benD.
Homogentisate <=> 4-Maleylacetoacetate. Homogentisate + Oxygen <=> 4-Maleylacetoacetate (R02519, EC 1.13.11.5). Catalysed by homogentisate 1,2-dioxygenase: PPUBIRD1_4316.
4-Maleylacetoacetate <=> 4-Fumarylacetoacetate (R03181, EC 5.2.1.2). Catalysed by maleylacetoacetate isomerase: PPUBIRD1_4314.
3-Fumarylpyruvate <=> Fumarate + Pyruvate. 3-Fumarylpyruvate + H2O <=> Fumarate + Pyruvate (R01085, EC 3.7.1.20). Catalysed by fumarylpyruvate hydrolase: PPUBIRD1_3908.
4-Hydroxybenzoate <=> Phenol. 4-Hydroxybenzoate <=> Phenol + CO2 (R01238, EC 4.1.1.61). Catalysed by flavin prenyltransferase: ubiD (PPUBIRD1_0597).
3,4-Dihydroxybenzoate <=> 3-Carboxy-cis,cis-muconate. 3,4-Dihydroxybenzoate + Oxygen <=> 3-Carboxy-cis,cis-muconate (R01631, EC 1.13.11.3). Catalysed by protocatechuate 3,4-dioxygenase, alpha subunit: pcaG (PPUBIRD1_4351); protocatechuate 3,4-dioxygenase, beta subunit: pcaH (PPUBIRD1_4352).
Formate <=> CO2. Formate + NAD+ <=> H+ + CO2 + NADH (R00519, EC 1.17.1.9). Catalysed by formate dehydrogenase major subunit: PPUBIRD1_0527, PPUBIRD1_0528, PPUBIRD1_3466; formate dehydrogenase iron-sulfur subunit: PPUBIRD1_0529, PPUBIRD1_3467; formate dehydrogenase subunit delta: PPUBIRD1_3465; formate dehydrogenase subunit gamma: PPUBIRD1_0530, PPUBIRD1_3468.
4-Hydroxybenzoate <=> 3,4-Dihydroxybenzoate. 4-Hydroxybenzoate + Oxygen + NADPH + H+ <=> 3,4-Dihydroxybenzoate + NADP+ + H2O (R01298, EC 1.14.13.2). Catalysed by p-hydroxybenzoate 3-monooxygenase: PPUBIRD1_2257.
4-Hydroxybenzoate <=> 4-Hydroxybenzoyl-CoA. 4-Hydroxybenzoyl-CoA + H2O <=> 4-Hydroxybenzoate + CoA (R01301, EC 3.1.2.23). Catalysed by 4-hydroxybenzoyl-CoA thioesterase: PPUBIRD1_1255.
Benzoate <=> (1R,6S)-1,6-Dihydroxycyclohexa-2,4-diene-1-carboxylate. Benzoate + NADPH + H+ + Oxygen <=> (1R,6S)-1,6-Dihydroxycyclohexa-2,4-diene-1-carboxylate + NADP+ (R05622, EC 1.14.12.10). Catalysed by benzoate/toluate 1,2-dioxygenase subunit alpha: benA; benzoate/toluate 1,2-dioxygenase subunit beta: PPUBIRD1_2571; benzoate/toluate 1,2-dioxygenase reductase component: benC.
Methylamine <=> Formaldehyde. Methylamine + H2O + 2 Amicyanin <=> Formaldehyde + Ammonia + 2 Reduced amicyanin + 2 H+ (R00606, EC 1.4.9.1). Catalysed by quinohemoprotein amine dehydrogenase: PPUBIRD1_2330.
Formaldehyde <=> Formate. Formaldehyde + NAD+ + H2O <=> Formate + NADH + H+ (R00604, EC 1.2.1.46). Catalysed by glutathione-independent formaldehyde dehydrogenase: PPUBIRD1_0359.
S-(Hydroxymethyl)glutathione <=> S-Formylglutathione. S-(Hydroxymethyl)glutathione + NAD+ <=> S-Formylglutathione + NADH + H+ (R06983, EC 1.1.1.284). Catalysed by S-(hydroxymethyl)glutathione dehydrogenase / alcohol dehydrogenase: PPUBIRD1_3999.
S-Formylglutathione <=> Formate. S-Formylglutathione + H2O <=> Formate + Glutathione (R00527, EC 3.1.2.12). Catalysed by S-formylglutathione hydrolase: PPUBIRD1_3998.
D-Gluconic acid <=> 6-Phospho-D-gluconate. ATP + D-Gluconic acid <=> ADP + 6-Phospho-D-gluconate (R01737, EC 2.7.1.12). Catalysed by gluconokinase: PPUBIRD1_2373.
D-Gluconic acid <=> 2-Keto-D-gluconic acid. D-Gluconic acid + NADP+ <=> 2-Keto-D-gluconic acid + NADPH + H+ (R01739, EC 1.1.1.215). Catalysed by glyoxylate/hydroxypyruvate/2-ketogluconate reductase: PPUBIRD1_4298.
2-Keto-D-gluconic acid <=> 6-Phospho-2-dehydro-D-gluconate. ATP + 2-Keto-D-gluconic acid <=> ADP + 6-Phospho-2-dehydro-D-gluconate (R02658, EC 2.7.1.13). Catalysed by dehydrogluconokinase: PPUBIRD1_2402.
D-Gluconic acid <=> 2-Keto-D-gluconic acid. D-Gluconic acid + FAD <=> 2-Keto-D-gluconic acid + FADH2 (R01741, EC 1.1.99.3). Catalysed by gluconate 2-dehydrogenase alpha chain: PPUBIRD1_2398; gluconate 2-dehydrogenase gamma chain: PPUBIRD1_2397.
L-Aspartate 4-semialdehyde <=> (2S,4S)-4-Hydroxy-2,3,4,5-tetrahydrodipicolinate. L-Aspartate 4-semialdehyde + Pyruvate <=> (2S,4S)-4-Hydroxy-2,3,4,5-tetrahydrodipicolinate + H2O (R10147, EC 4.3.3.7). Catalysed by 4-hydroxy-tetrahydrodipicolinate synthase: dapA (PPUBIRD1_0048), dapA_2 (PPUBIRD1_1275), PPUBIRD1_3051, PPUBIRD1_3615.
3-Hydroxypimeloyl-CoA <=> 3-Oxopimeloyl-CoA. 3-Hydroxypimeloyl-CoA + NAD+ <=> 3-Oxopimeloyl-CoA + NADH + H+ (R05305, EC 1.1.1.35). Catalysed by 3-hydroxyacyl-CoA dehydrogenase / enoyl-CoA hydratase / 3-hydroxybutyryl-CoA epimerase / enoyl-CoA isomerase: fadB_3.
3-Oxopimeloyl-CoA <=> Glutaryl-CoA. 3-Oxopimeloyl-CoA + CoA <=> Glutaryl-CoA + Acetyl-CoA (R05586, EC 2.3.1.16). Catalysed by acetyl-CoA acyltransferase: atoB, phaD, fadA.
Xanthine <=> Urate. Xanthine + NAD+ + H2O <=> Urate + NADH + H+ (R02103, EC 1.17.1.4). Catalysed by xanthine dehydrogenase YagR molybdenum-binding subunit: PPUBIRD1_2455; xanthine dehydrogenase YagS FAD-binding subunit: PPUBIRD1_2456; xanthine dehydrogenase small subunit: xdhA (PPUBIRD1_1577); xanthine dehydrogenase large subunit: xdhB (PPUBIRD1_1576); xanthine dehydrogenase YagT iron-sulfur-binding subunit: PPUBIRD1_2457.
5-Hydroxyisourate <=> 5-Hydroxy-2-oxo-4-ureido-2,5-dihydro-1H-imidazole-5-carboxylate. 5-Hydroxyisourate + H2O <=> 5-Hydroxy-2-oxo-4-ureido-2,5-dihydro-1H-imidazole-5-carboxylate (R06601, EC 3.5.2.17). Catalysed by 5-hydroxyisourate hydrolase: PPUBIRD1_1570.
(S)-Allantoin <=> Allantoate. (S)-Allantoin + H2O <=> Allantoate (R02425, EC 3.5.2.5). Catalysed by allantoinase: PPUBIRD1_1569.
